Lactobacillus plantarum strain ATCC 8014 (Tjmoutinho/Lactobacillus): Reactions with no subsystem (part 2 of 2)
Organism: Lactiplantibacillus plantarum
285 reactions and 250 genes.

reaction | equation | compartment | EC | gene rule | PMID
rxn05437_c: 12-methyl-trans-tetra-dec-2-enoyl-ACP:NAD+ oxidoreductase (A-specific) | NADH + H+ + 12-methyl-trans-tetra-dec-2-enoyl-ACP -> NAD + 12-methyl-tetra-decanoyl-ACP | cytosol | 1.3.1.0 | 1590_._619_._peg_._1487 | -
rxn05379_c: 12-methyl-tetra-decanoyl-ACP:malonyl-[acyl-carrier-protein] C-acyltransferase (decarboxylating) | Malonyl-acyl-carrierprotein- + 12-methyl-tetra-decanoyl-ACP -> CO2 + ACP + 14-methyl-3-oxo-hexa-decanoyl-ACP | cytosol | 2.3.1.0 | (1590_._619_._peg_._1477 or 1590_._619_._peg_._559) and 1590_._619_._peg_._1481 | -
rxn05380_c: 14-methyl-3-oxo-hexa-decanoyl-ACP:NADP+ oxidoreductase | NADPH + H+ + 14-methyl-3-oxo-hexa-decanoyl-ACP -> NADP + 14-methyl-3-hydroxy-hexa-decanoyl-ACP | cytosol | 1.1.1.0 | - | -
rxn05381_c: 14-methyl-3-hydroxy-hexa-decanoyl-ACP hydro-lyase | 14-methyl-3-hydroxy-hexa-decanoyl-ACP -> H2O + 14-methyl-trans-hexa-dec-2-enoyl-ACP | cytosol | 4.2.1.0 | - | -
rxn05438_c: 14-methyl-trans-hexa-dec-2-enoyl-ACP:NAD+ oxidoreductase (A-specific) | NADH + H+ + 14-methyl-trans-hexa-dec-2-enoyl-ACP -> NAD + 14-methyl-hexa-decanoyl-ACP | cytosol | 1.3.1.0 | 1590_._619_._peg_._1487 | -
rxn13783_c: DNA replication | -> DNA replication | cytosol | - | (1590_._619_._peg_._1032 or 1590_._619_._peg_._8) and 1590_._619_._peg_._1 and 1590_._619_._peg_._1338 and 1590_._619_._peg_._1430 and 1590_._619_._peg_._1445 and 1590_._619_._peg_._1633 and 1590_._619_._peg_._1634 and 1590_._619_._peg_._1641 and 1590_._619_._peg_._1666 and 1590_._619_._peg_._1677 and 1590_._619_._peg_._1678 and 1590_._619_._peg_._1686 and 1590_._619_._peg_._1881 and 1590_._619_._peg_._2 and 1590_._619_._peg_._5 and 1590_._619_._peg_._6 and 1590_._619_._peg_._602 and 1590_._619_._peg_._613 and 1590_._619_._peg_._994 | -
rxn03046_c: ATP:guanidinoethyyl-methyl-phosphate phosphotransferase | ATP + Guanidinoethyl methyl phosphate <-> ADP + H+ + N'-Phosphoguanidinoethyl methyl phosphate | cytosol | 2.7.3.7 | 1590_._619_._peg_._743 | -
rxn00771_c: ATP:D-ribose-5-phosphate 1-phosphotransferase | ATP + H+ + ribose-5-phosphate <-> ADP + Ribose 1,5-bisphosphate | cytosol | 2.7.1.18 | 1590_._619_._peg_._2099 | -
rxn10304_c: isopentadecanoyl-lipoteichoic acid synthesis (n=24), linked, glucose substituted | 24 UDP-glucose + Isopentadecanoyllipoteichoic acid (n=24), linked, unsubstituted <-> 24 UDP + Isopentadecanoyllipoteichoic acid (n=24), linked, glucose substituted | cytosol | 2.4.1.52 | 1590_._619_._peg_._1165 or 1590_._619_._peg_._1171 or 1590_._619_._peg_._1172 or 1590_._619_._peg_._1173 or 1590_._619_._peg_._1174 | -
rxn10225_c: isohexadecanoyl-phosphatidate cytidylyltransferase | CTP + 1,2-diisohexadecanoyl-sn-glycerol 3-phosphate <-> PPi + H+ + CDP-1,2-diisohexadecanoylglycerol | cytosol | 2.7.7.41 | 1590_._619_._peg_._1805 | -
rxn03463_c: rxn03463 | CMP-N-acetylneuraminate + GT1a <-> CMP + H+ + GQ1 | cytosol | 2.4.99.8 | 1590_._619_._peg_._1418 | -
rxn03465_c: Acylneuraminyl hydrolase | Neu5Ac + GT1b <-> H2O + GQ1 | cytosol | 3.2.1.18 | 1590_._619_._peg_._3092 | -
rxn00816_c: Lactose galactohydrolase | H2O + LACT <-> D-Glucose + Galactose | cytosol | 3.2.1.108, 3.2.1.23 | 1590_._619_._peg_._2966 or 1590_._619_._peg_._2953 or 1590_._619_._peg_._2967 or 1590_._619_._peg_._2953 | -
rxn08934_c: Maltodextrin glucosidase (maltopentaose) | H2O + Maltopentaose <-> D-Glucose + Maltotetraose | cytosol | - | 1590_._619_._peg_._171 or 1590_._619_._peg_._186 or 1590_._619_._peg_._189 or 1590_._619_._peg_._3090 | -
rxn08935_c: Maltodextrin glucosidase (maltohexaose) | H2O + Maltohexaose <-> D-Glucose + Maltopentaose | cytosol | - | 1590_._619_._peg_._171 or 1590_._619_._peg_._186 or 1590_._619_._peg_._189 or 1590_._619_._peg_._3090 | -
rxn08933_c: Maltodextrin glucosidase (maltotetraose) | H2O + Maltotetraose <-> D-Glucose + Amylotriose | cytosol | - | 1590_._619_._peg_._171 or 1590_._619_._peg_._186 or 1590_._619_._peg_._189 or 1590_._619_._peg_._3090 | -
rxn00223_c: D-glucose aldose-ketose-isomerase | D-Glucose <-> D-Fructose | cytosol | 5.3.1.5 | 1590_._619_._peg_._2130 | -
rxn00547_c: ATP:D-fructose 6-phosphotransferase | ATP + D-Fructose <-> ADP + H+ + D-fructose-6-phosphate | cytosol | 2.7.1.1, 2.7.1.4 | 1590_._619_._peg_._181 or 1590_._619_._peg_._2760 or 1590_._619_._peg_._3099 | -
rxn00557_c: ITP:D-fructose-6-phosphate 1-phosphotransferase | ITP + D-fructose-6-phosphate <-> H+ + IDP + D-fructose-1,6-bisphosphate | cytosol | 2.7.1.11 | 1590_._619_._peg_._1190 or 1590_._619_._peg_._889 | -
rxn00556_c: UTP:D-fructose-6-phosphate 1-phosphotransferase | UTP + D-fructose-6-phosphate <-> UDP + H+ + D-fructose-1,6-bisphosphate | cytosol | 2.7.1.11 | 1590_._619_._peg_._1190 or 1590_._619_._peg_._889 | -
rxn04043_c: ADP:D-fructose-6-phosphate 1-phosphotransferase | ADP + D-fructose-6-phosphate <-> AMP + 2 H+ + D-fructose-1,6-bisphosphate | cytosol | 2.7.1.146 | 1590_._619_._peg_._1987 or 1590_._619_._peg_._3121 | -
rxn00554_c: CTP:D-fructose-6-phosphate 1-phosphotransferase | CTP + D-fructose-6-phosphate <-> H+ + CDP + D-fructose-1,6-bisphosphate | cytosol | 2.7.1.11 | 1590_._619_._peg_._1190 or 1590_._619_._peg_._889 | -
rxn00546_c: D-Mannitol-1-phosphate:NAD+ 5-oxidoreductase | NAD + D-mannitol-1-phosphate <-> NADH + H+ + D-fructose-6-phosphate | cytosol | 1.1.1.17 | 1590_._619_._peg_._226 or 1590_._619_._peg_._226 | -
rxn00559_c: D-mannose-6-phosphate aldose-ketose-isomerase | D-mannose-6-phosphate <-> D-fructose-6-phosphate | cytosol | 5.3.1.8 | 1590_._619_._peg_._2102 | -
rxn00558_c: D-glucose-6-phosphate aldose-ketose-isomerase | D-glucose-6-phosphate <-> D-fructose-6-phosphate | cytosol | 5.3.1.9 | 1590_._619_._peg_._2130 | -
rxn08936_c: Maltodextrin glucosidase (maltoheptaose) | H2O + Maltoheptaose <-> D-Glucose + Maltohexaose | cytosol | - | 1590_._619_._peg_._171 or 1590_._619_._peg_._186 or 1590_._619_._peg_._189 or 1590_._619_._peg_._3090 | -
rxn09978_c: beta-glucosidase (methyl-alpha-D-glucoside) | H2O + alpha-Methyl-D-glucoside <-> D-Glucose + Methanol | cytosol | 3.2.1.21 | 1590_._619_._peg_._3092 | -
rxn09979_c: beta-glucosidase | H2O + beta-Methylglucoside <-> D-Glucose + Methanol | cytosol | 3.2.1.21 | 1590_._619_._peg_._3092 | -
rxn03462_c: Gal-beta1->3GalNAc-beta1->4Gal-beta1->4Glc-beta1->1'Cer galactohydrolase | H2O + GA1 <-> Galactose + GA2 | cytosol | 3.2.1.23 | 1590_._619_._peg_._2953 | -
rxn06752_c: rxn06752 | H2O + GM2 <-> Neu5Ac + GA2 | cytosol | 3.2.1.18 | 1590_._619_._peg_._3092 | -
rxn06394_c: rxn06394 | Neu5Ac + LacCer <-> H2O + GM3 | cytosol | 3.2.1.18 | 1590_._619_._peg_._3092 | -
rxn03467_c: rxn03467 | H2O + GT1b <-> Neu5Ac + GD1b | cytosol | 3.2.1.18 | 1590_._619_._peg_._3092 | -
rxn06760_c: rxn06760 | Neu5Ac + GM1 <-> H2O + GD1a | cytosol | 3.2.1.18 | 1590_._619_._peg_._3092 | -
rxn03185_c: rxn03185 | CMP-N-acetylneuraminate + GD1a <-> CMP + H+ + GT1b | cytosol | 2.4.99.8 | 1590_._619_._peg_._1418 | -
rxn06759_c: rxn06759 | CMP-N-acetylneuraminate + GM1 <-> CMP + H+ + GD1b | cytosol | 2.4.99.8 | 1590_._619_._peg_._1418 | -
rxn05814_c: ATP:nucleoside-phosphate phosphotransferase | ATP + Nucleoside phosphate <-> ADP + NDP | cytosol | 2.7.4.4 | 1590_._619_._peg_._1427 | -
rxn10317_c: myristoyl-lipoteichoic acid synthesis (n=24), unlinked, D-alanine substituted | 24 ATP + 24 D-Alanine + Myristoyllipoteichoic acid (n=24), linked, unsubstituted -> 24 PPi + 24 AMP + 50 H+ + Myristoyllipoteichoic acid (n=24), linked, D-alanine substituted | cytosol | - | 1590_._619_._peg_._1775 | -
rxn00953_c: L-Serine hydro-lyase (adding homocysteine) | L-Serine + Homocysteine <-> H2O + Cystathionine | cytosol | 4.2.1.22 | 1590_._619_._peg_._237 or 1590_._619_._peg_._237 | -
rxn08308_c: CDP-diacylglycerol synthetase (n-C14:1) | CTP + 1,2-ditetradec-7-enoyl-sn-glycerol 3-phosphate <-> PPi + H+ + CDP-1,2-ditetradec-7-enoylglycerol | cytosol | 2.7.7.41 | 1590_._619_._peg_._1805 | -
rxn08971_c: NADH dehydrogenase (menaquinone-8 & 0 protons) | NADH + H+ + Menaquinone 8 -> NAD + Menaquinol 8 | cytosol | 1.6.5.3 | 1590_._619_._peg_._287 | -
rxn08976_c: quinone reductase | NADH + H+ + 2-Demethylmenaquinone 8 -> NAD + 2-Demethylmenaquinol 8 | cytosol | 1.6.5.2, 1.6.5.3 | 1590_._619_._peg_._287 | -
rxn02687_c: rxn02687 | NAD + (R)-Mandelate <-> NADH + H+ + Benzoylformate | cytosol | 1.1.1.379, 1.2.1.- | 1590_._619_._peg_._2190 | -
rxn02703_c: ATP:sedoheptulose 1-phosphotransferase | ATP + Volemulose <-> ADP + Sedoheptulose 1-phosphate | cytosol | 2.7.1.3 | 1590_._619_._peg_._804 | -
rxn08521_c: reduced-riboflavin:NAD+ oxidoreductase | NADH + 2 H+ + Riboflavin <-> NAD + Reduced riboflavin | cytosol | 1.5.1.30, 1.5.1.41 | 1590_._619_._peg_._1415 | -
rxn02113_c: 2-Acetolactate carboxy-lyase | H+ + ALCTT -> CO2 + ACTN | cytosol | 4.1.1.5 | 1590_._619_._peg_._1785 | -
rxn10060_c: NAD kinase (dTTP) | NAD + TTP <-> NADP + H+ + dTDP | cytosol | 2.7.1.23 | 1590_._619_._peg_._1959 | -
rxn12638_c: methionyl aminopeptidase | H2O + gly-pro-L -> Glycine + L-Proline | cytosol | - | 1590_._619_._peg_._238 or 1590_._619_._peg_._1411 | -
rxn10222_c: isotetradecanoyl-phosphatidate cytidylyltransferase | CTP + 1,2-diisotetradecanoyl-sn-glycerol 3-phosphate <-> PPi + H+ + CDP-1,2-diisotetradecanoylglycerol | cytosol | 2.7.7.41 | 1590_._619_._peg_._1805 | -
rxn08792_c: lactate oxidation | L-Lactate + Ubiquinone-8 -> Pyruvate + Ubiquinol-8 | cytosol | 1.1.2.3 | 1590_._619_._peg_._1118 or 1590_._619_._peg_._2072 or 1590_._619_._peg_._325 or 1590_._619_._peg_._457 or 1590_._619_._peg_._961 | -
rxn02185_c: 2-Acetolactate pyruvate-lyase (carboxylating) | TPP + ALCTT <-> Pyruvate + 2-Hydroxyethyl-ThPP | cytosol | 2.2.1.6 | 1590_._619_._peg_._884 | -
rxn03848_c: Biuret amidohydrolase | H2O + H+ + Biuret <-> CO2 + NH3 + Urea | cytosol | 3.5.1.84 | 1590_._619_._peg_._1906 or 1590_._619_._peg_._2495 | -
rxn00798_c: D-ribose aldose-ketose-isomerase | D-Ribose <-> D-Ribulose | cytosol | 5.3.1.20 | 1590_._619_._peg_._1464 | -
rxn10322_c: isopentadecanoyl-lipoteichoic acid synthesis (n=24), unlinked, D-alanine substituted | 24 ATP + 24 D-Alanine + Isopentadecanoyllipoteichoic acid (n=24), linked, unsubstituted -> 24 PPi + 24 AMP + 48 H+ + Isopentadecanoyllipoteichoic acid (n=24), linked, D-alanine substituted | cytosol | - | 1590_._619_._peg_._1775 | -
rxn05450_c: 14-methyl-trans-pentadec-2-enoyl-ACP:NAD+ oxidoreductase (A-specific) | NADH + H+ + 14-methyl-trans-pentadec-2-enoyl-ACP -> NAD + 14-methyl-pentadecanoyl-ACP | cytosol | 1.3.1.0 | 1590_._619_._peg_._1487 | -
rxn03406_c: Undecaprenyl-diphospho-N-acetylmuramoyl-(N-acetylglucosamine)- | ATP + NH3 + Undecaprenyl-diphospho-N-acetylmuramoyl-(N-acetylglucosamine)-L-alanyl-D-glutamyl-L-lysyl-D-alanyl-D-alanine -> ADP + Phosphate + H+ + Undecaprenyl-diphospho-N-acetylmuramoyl-(N-acetylglucosamine)-L-alanyl-D-glutaminyl-L-lysyl-D-alanyl-D-alanine | cytosol | 6.3.1.2 | 1590_._619_._peg_._1399 | -
rxn05448_c: 10-methyl-trans-undec-2-enoyl-ACP:NAD+ oxidoreductase (A-specific) | NADH + H+ + 10-methyl-trans-undec-2-enoyl-ACP -> NAD + 10-methyl-undecanoyl-ACP | cytosol | 1.3.1.0 | 1590_._619_._peg_._1487 | -
rxn05425_c: 10-methyl-undecanoyl-ACP:malonyl-[acyl-carrier-protein] C-acyltransferase (decarboxylating) | Malonyl-acyl-carrierprotein- + 10-methyl-undecanoyl-ACP -> CO2 + ACP + 12-methyl-3-oxo-tridecanoyl-ACP | cytosol | 2.3.1.0 | (1590_._619_._peg_._1477 or 1590_._619_._peg_._559) and 1590_._619_._peg_._1481 | -
rxn05446_c: 6-methyl-trans-hept-2-enoyl-ACP:NAD+ oxidoreductase (A-specific) | NADH + H+ + 6-methyl-trans-hept-2-enoyl-ACP -> NAD + 6-methyl-heptanoyl-ACP | cytosol | 1.3.1.0 | 1590_._619_._peg_._1487 | -
rxn05417_c: 6-methyl-heptanoyl-ACP:malonyl-[acyl-carrier-protein] C-acyltransferase (decarboxylating) | Malonyl-acyl-carrierprotein- + 6-methyl-heptanoyl-ACP -> CO2 + ACP + 8-methyl-3-oxo-nonanoyl-ACP | cytosol | 2.3.1.0 | (1590_._619_._peg_._1477 or 1590_._619_._peg_._559) and 1590_._619_._peg_._1481 | -
rxn09562_c: guanylate kinase (GMP:dATP) | H+ + dATP + GMP <-> GDP + dADP | cytosol | - | 1590_._619_._peg_._1427 | -
rxn03282_c: rxn03282 | NAD + 5beta-Cholestane-3alpha,7alpha,26-triol <-> NADH + H+ + 3alpha,7alpha-Dihydroxy-5beta-cholestan-26-al | cytosol | 1.1.1.1 | 1590_._619_._peg_._1472 or 1590_._619_._peg_._2448 or 1590_._619_._peg_._2587 or 1590_._619_._peg_._301 or 1590_._619_._peg_._3123 | -
rxn01259_c: Isomaltose 6-alpha-D-glucanohydrolase | H2O + Brachiose -> 2 D-Glucose | cytosol | 3.2.1.10 | 1590_._619_._peg_._171 or 1590_._619_._peg_._186 or 1590_._619_._peg_._189 or 1590_._619_._peg_._3090 | -
rxn13784_c: RNA transcription | -> RNA transcription | cytosol | - | 1590_._619_._peg_._1444 and 1590_._619_._peg_._1744 and 1590_._619_._peg_._1798 and 1590_._619_._peg_._3145 and 1590_._619_._peg_._54 and 1590_._619_._peg_._55 and 1590_._619_._peg_._895 and 1590_._619_._peg_._896 and 1590_._619_._peg_._928 | -
rxn11684_c: farnesyl-diphosphate:farnesyl-diphosphate farnesyltransferase (4,4'-diapophytoene forming) | 2 PPi + 2 H+ + Dehydrosqualene -> 2 Farnesyldiphosphate | cytosol | 2.5.1.96 | 1590_._619_._peg_._2787 | -
rxn02584_c: N-Methylhexanamide amidohydrolase | H2O + N-Methylhexanamide <-> Methanamine + Hexanoate | cytosol | 3.5.1.39 | 1590_._619_._peg_._2030 | -
rxn08306_c: CDP-diacylglycerol synthetase (n-C12:0) | CTP + 1,2-didodecanoyl-sn-glycerol 3-phosphate <-> PPi + H+ + CDP-1,2-didodecanoylglycerol | cytosol | 2.7.7.41 | 1590_._619_._peg_._1805 | -
rxn02379_c: alpha-D-Hexose 1-phosphate 1,6-phosphomutase | alpha-D-Hexose 1-phosphate <-> alpha-D-Hexose 6-phosphate | cytosol | 5.4.2.2 | 1590_._619_._peg_._26 or 1590_._619_._peg_._76 | -
rxn01133_c: Acetyl-CoA:maltose O-acetyltransferase | Acetyl-CoA + Maltose -> CoA + Acetyl-maltose | cytosol | 2.3.1.79 | 1590_._619_._peg_._3030 | -
rxn10321_c: isotetradecanoyl-lipoteichoic acid synthesis (n=24), unlinked, D-alanine substituted | 24 ATP + 24 D-Alanine + Isotetradecanoyllipoteichoic acid (n=24), linked, unsubstituted -> 24 PPi + 24 AMP + 48 H+ + Isotetradecanoyllipoteichoic acid (n=24), linked, D-alanine substituted | cytosol | - | 1590_._619_._peg_._1775 | -
rxn12643_c: aminopeptidase | H2O + Ala-Leu -> L-Alanine + L-Leucine | cytosol | 3.4.13.18 | 1590_._619_._peg_._238 or 1590_._619_._peg_._1411 | -
rxn05872_c: Secondary_alcohol:NAD+ oxidoreductase | NAD + Secondary alcohol <-> NADH + H+ + Ketone | cytosol | 1.1.1.1 | 1590_._619_._peg_._1472 or 1590_._619_._peg_._2448 or 1590_._619_._peg_._2587 or 1590_._619_._peg_._301 or 1590_._619_._peg_._3123 | -
rxn10299_c: myristoyl-lipoteichoic acid synthesis (n=24), linked, glucose substituted | 24 UDP-glucose + Myristoyllipoteichoic acid (n=24), linked, unsubstituted <-> 24 UDP + Myristoyllipoteichoic acid (n=24), linked, glucose substituted | cytosol | 2.4.1.52 | 1590_._619_._peg_._1165 or 1590_._619_._peg_._1171 or 1590_._619_._peg_._1172 or 1590_._619_._peg_._1173 or 1590_._619_._peg_._1174 | -
rxn13782_c: Protein biosynthesis | -> Protein biosynthesis | cytosol | - | (1590_._619_._peg_._1388 or 1590_._619_._peg_._584) and (1590_._619_._peg_._1540 or 1590_._619_._peg_._839) and (1590_._619_._peg_._1953 or 1590_._619_._peg_._915) and (1590_._619_._peg_._424 or 1590_._619_._peg_._890) and 1590_._619_._peg_._11 and 1590_._619_._peg_._1178 and 1590_._619_._peg_._1231 and 1590_._619_._peg_._1339 and 1590_._619_._peg_._1341 and 1590_._619_._peg_._1342 and 1590_._619_._peg_._1361 and 1590_._619_._peg_._1378 and 1590_._619_._peg_._1379 and 1590_._619_._peg_._1408 and 1590_._619_._peg_._1410 and 1590_._619_._peg_._1431 and 1590_._619_._peg_._1438 and 1590_._619_._peg_._1449 and 1590_._619_._peg_._1453 and 1590_._619_._peg_._1746 and 1590_._619_._peg_._1747 and 1590_._619_._peg_._1754 and 1590_._619_._peg_._1761 and 1590_._619_._peg_._1762 and 1590_._619_._peg_._1810 and 1590_._619_._peg_._1879 and 1590_._619_._peg_._1880 and 1590_._619_._peg_._1930 and 1590_._619_._peg_._2010 and 1590_._619_._peg_._2049 and 1590_._619_._peg_._2057 and 1590_._619_._peg_._2388 and 1590_._619_._peg_._3146 and 1590_._619_._peg_._380 and 1590_._619_._peg_._397 and 1590_._619_._peg_._433 and 1590_._619_._peg_._464 and 1590_._619_._peg_._469 and 1590_._619_._peg_._578 and 1590_._619_._peg_._579 and 1590_._619_._peg_._589 and 1590_._619_._peg_._590 and 1590_._619_._peg_._7 and 1590_._619_._peg_._898 and 1590_._619_._peg_._899 and 1590_._619_._peg_._9 and 1590_._619_._peg_._901 and 1590_._619_._peg_._902 and 1590_._619_._peg_._903 and 1590_._619_._peg_._904 and 1590_._619_._peg_._905 and 1590_._619_._peg_._906 and 1590_._619_._peg_._907 and 1590_._619_._peg_._908 and 1590_._619_._peg_._909 and 1590_._619_._peg_._910 and 1590_._619_._peg_._911 and 1590_._619_._peg_._912 and 1590_._619_._peg_._913 and 1590_._619_._peg_._914 and 1590_._619_._peg_._916 and 1590_._619_._peg_._917 and 1590_._619_._peg_._918 and 1590_._619_._peg_._919 and 1590_._619_._peg_._920 and 1590_._619_._peg_._921 and 1590_._619_._peg_._925 and 1590_._619_._peg_._926 and 1590_._619_._peg_._927 and 1590_._619_._peg_._929 and 1590_._619_._peg_._941 and 1590_._619_._peg_._942 and 1590_._619_._peg_._997 and 1590_._619_._peg_._998 and 1590_._619_._peg_._999 | -
rxn08310_c: CDP-diacylglycerol synthetase (n-C16:1) | CTP + 1,2-dihexadec-9-enoyl-sn-glycerol 3-phosphate <-> PPi + H+ + CDP-1,2-dihexadec-9-enoylglycerol | cytosol | 2.7.7.41 | 1590_._619_._peg_._1805 | -
rxn10224_c: anteisopentadecanoyl-phosphatidate cytidylyltransferase | CTP + 1,2-dianteisopentadecanoyl-sn-glycerol 3-phosphate <-> PPi + H+ + CDP-1,2-dianteisopentadecanoylglycerol | cytosol | 2.7.7.41 | 1590_._619_._peg_._1805 | -
rxn10316_c: palmitoyl-lipoteichoic acid synthesis (n=24), unlinked, D-alanine substituted | 24 ATP + 24 D-Alanine + Palmitoyllipoteichoic acid (n=24), linked, unsubstituted -> 24 PPi + 24 AMP + 48 H+ + Palmitoyllipoteichoic acid (n=24), linked, D-alanine substituted | cytosol | - | 1590_._619_._peg_._1775 | -
rxn10324_c: isohexadecanoyl-lipoteichoic acid synthesis (n=24), unlinked, D-alanine substituted | 24 ATP + 24 D-Alanine + Isohexadecanoyllipoteichoic acid (n=24), linked, unsubstituted -> 24 PPi + 24 AMP + 48 H+ + Isohexadecanoyllipoteichoic acid (n=24), linked, D-alanine substituted | cytosol | - | 1590_._619_._peg_._1775 | -
rxn09989_c: Maltodextrin glucosidase (dextrin) | 5 H2O + Dextrin -> 6 D-Glucose | cytosol | - | 1590_._619_._peg_._171 or 1590_._619_._peg_._186 or 1590_._619_._peg_._189 or 1590_._619_._peg_._3090 | -
rxn10305_c: anteisopentadecanoyl-lipoteichoic acid synthesis (n=24), linked, glucose substituted | 24 UDP-glucose + Anteisopentadecanoyllipoteichoic acid (n=24), linked, unsubstituted <-> 24 UDP + Anteisopentadecanoyllipoteichoic acid (n=24), linked, glucose substituted | cytosol | 2.4.1.52 | 1590_._619_._peg_._1165 or 1590_._619_._peg_._1171 or 1590_._619_._peg_._1172 or 1590_._619_._peg_._1173 or 1590_._619_._peg_._1174 | -
rxn02737_c: UDPglucosamine 4-epimerase | UDP-glucosamine <-> UDP-galactosamine | cytosol | 5.1.3.16 | 1590_._619_._peg_._1860 or 1590_._619_._peg_._2964 or 1590_._619_._peg_._617 | -
rxn08025_c: Arbutin 6-phosphate glucohydrolase | H2O + Arbutin-6P <-> D-glucose-6-phosphate + Quinol | cytosol | 3.2.1.86 | 1590_._619_._peg_._1240 or 1590_._619_._peg_._2363 or 1590_._619_._peg_._2364 or 1590_._619_._peg_._2561 or 1590_._619_._peg_._2661 or 1590_._619_._peg_._2993 or 1590_._619_._peg_._3005 or 1590_._619_._peg_._3006 or 1590_._619_._peg_._386 or 1590_._619_._peg_._800 | -
rxn04020_c: trehalose 6-phosphate:phosphate b-D-glucosyltransferase | Phosphate + Trehalose 6-phosphate <-> D-glucose-6-phosphate + beta-D-Glucose 1-phosphate | cytosol | 2.4.1.216 | 1590_._619_._peg_._27 | -
rxn09992_c: 6-phospho-beta-glucosidase | H2O + Salicin-6P -> D-glucose-6-phosphate + Saligenin | cytosol | - | 1590_._619_._peg_._1240 or 1590_._619_._peg_._2363 or 1590_._619_._peg_._2364 or 1590_._619_._peg_._2561 or 1590_._619_._peg_._2661 or 1590_._619_._peg_._2993 or 1590_._619_._peg_._3005 or 1590_._619_._peg_._3006 or 1590_._619_._peg_._386 or 1590_._619_._peg_._800 | -
rxn00265_c: citrate oxaloacetate-lyase (forming acetate from the pro-S carboxymethyl group of citrate) | Citrate <-> Acetate + Oxaloacetate | cytosol | 4.1.3.6 | 1590_._619_._peg_._967 or 1590_._619_._peg_._968 or 1590_._619_._peg_._966 | -
rxn01754_c: ATP:erythritol 4-phosphotransferase | ATP + Phycite <-> ADP + D-Erythritol 4-phosphate | cytosol | 2.7.1.27 | 1590_._619_._peg_._343 or 1590_._619_._peg_._736 | -
rxn05460_c: 3-Oxooctodecanoyl-ACP:malonyl-[acyl-carrier-protein] C-acyltransferase (decarboxylating) | hexadecanoyl-acp + Malonyl-acyl-carrierprotein- -> CO2 + ACP + 3-Oxooctodecanoyl-ACP | cytosol | 2.3.1.0 | (1590_._619_._peg_._1477 or 1590_._619_._peg_._559) and 1590_._619_._peg_._1481 | -
rxn04132_c: rxn04132 | H2O + 5-Hydroxyisourate -> CO2 + H+ + (R)-Allantoin | cytosol | - | - | -
rxn08793_c: L-Lactate dehydrogenase (menaquinone) | L-Lactate + Menaquinone 8 -> Pyruvate + Menaquinol 8 | cytosol | 1.1.2.3 | 1590_._619_._peg_._1118 or 1590_._619_._peg_._2072 or 1590_._619_._peg_._325 or 1590_._619_._peg_._457 or 1590_._619_._peg_._961 | -
rxn10323_c: anteisopentadecanoyl-lipoteichoic acid synthesis (n=24), unlinked, D-alanine substituted | 24 ATP + 24 D-Alanine + Anteisopentadecanoyllipoteichoic acid (n=24), linked, unsubstituted -> 24 PPi + 24 AMP + 47 H+ + Anteisopentadecanoyllipoteichoic acid (n=24), linked, D-alanine substituted | cytosol | - | 1590_._619_._peg_._1775 | -
rxn03378_c: Se-Adenosylselenohomocysteine hydrolase | H2O + Se-Adenosylselenohomocysteine <-> Adenosine + Selenohomocysteine | cytosol | 3.3.1.1 | 1590_._619_._peg_._1467 | -
rxn03380_c: L-Serine hydro-lyase (adding homocysteine) | L-Serine + Selenohomocysteine <-> H2O + Selenocystathionine | cytosol | 4.2.1.22 | 1590_._619_._peg_._237 | -
rxn06197_c: ATP:protein-L-histidine N(pi)-phosphotransferase | ATP + Protein histidine <-> ADP + H+ + Protein N-pros-phosphohistidine | cytosol | 2.7.13.1 | 1590_._619_._peg_._1979 or 1590_._619_._peg_._205 or 1590_._619_._peg_._284 | -
rxn10303_c: isotetradecanoyl-lipoteichoic acid synthesis (n=24), linked, glucose substituted | 24 UDP-glucose + Isotetradecanoyllipoteichoic acid (n=24), linked, unsubstituted <-> 24 UDP + Isotetradecanoyllipoteichoic acid (n=24), linked, glucose substituted | cytosol | 2.4.1.52 | 1590_._619_._peg_._1165 or 1590_._619_._peg_._1171 or 1590_._619_._peg_._1172 or 1590_._619_._peg_._1173 or 1590_._619_._peg_._1174 | -
rxn08312_c: CDP-diacylglycerol synthetase (n-C18:1) | CTP + 1,2-dioctadec-11-enoyl-sn-glycerol 3-phosphate <-> PPi + H+ + CDP-1,2-dioctadec-11-enoylglycerol | cytosol | 2.7.7.41 | 1590_._619_._peg_._1805 | -
rxn06750_c: rxn06750 | CMP-N-acetylneuraminate + GM2 <-> CMP + H+ + GD2 | cytosol | 2.4.99.8 | 1590_._619_._peg_._1418 | -
rxn08309_c: CDP-diacylglycerol synthetase (n-C16:0) | CTP + 1,2-dihexadecanoyl-sn-glycerol 3-phosphate <-> PPi + H+ + CDP-1,2-dihexadecanoylglycerol | cytosol | 2.7.7.41 | 1590_._619_._peg_._1805 | -
rxn03892_c: PPTT | Isopentenyldiphosphate + pendp -> PPi + H+ + all-trans-Hexaprenyl diphosphate | cytosol | 2.5.1.-, 2.5.1.33 | (1590_._619_._peg_._930 or 1590_._619_._peg_._987) or 1590_._619_._peg_._931 | -
rxn03891_c: trans-hexaprenyltranstransferase | Isopentenyldiphosphate + all-trans-Hexaprenyl diphosphate -> PPi + H+ + all-trans-Heptaprenyl diphosphate | cytosol | 2.5.1.-, 2.5.1.30 | (1590_._619_._peg_._930 or 1590_._619_._peg_._987) and 1590_._619_._peg_._931 | -
rxn12008_c: rxn12008 | Isopentenyldiphosphate + all-trans-Heptaprenyl diphosphate -> PPi + H+ + Farnesylfarnesylgeraniol | cytosol | 2.5.1.- | - | -
rxn05445_c: 4-methyl-trans-pent-2-enoyl-ACP:NAD+ oxidoreductase (A-specific) | NADH + H+ + 4-methyl-trans-pent-2-enoyl-ACP -> NAD + 4-methyl-pentanoyl-ACP | cytosol | 1.3.1.0 | 1590_._619_._peg_._1487 | -
rxn05413_c: 4-methyl-pentanoyl-ACP:malonyl-[acyl-carrier-protein] C-acyltransferase (decarboxylating) | Malonyl-acyl-carrierprotein- + 4-methyl-pentanoyl-ACP -> CO2 + ACP + 6-methyl-3-oxo-heptanoyl-ACP | cytosol | 2.3.1.0 | (1590_._619_._peg_._1477 or 1590_._619_._peg_._559) and 1590_._619_._peg_._1481 | -
rxn05449_c: 12-methyl-trans-tridec-2-enoyl-ACP:NAD+ oxidoreductase (A-specific) | NADH + H+ + 12-methyl-trans-tridec-2-enoyl-ACP -> NAD + 12-methyl-tridecanoyl-ACP | cytosol | 1.3.1.0 | 1590_._619_._peg_._1487 | -
rxn05429_c: 12-methyl-tridecanoyl-ACP:malonyl-[acyl-carrier-protein] C-acyltransferase (decarboxylating) | Malonyl-acyl-carrierprotein- + 12-methyl-tridecanoyl-ACP -> CO2 + ACP + 14-methyl-3-oxo-pentadecanoyl-ACP | cytosol | 2.3.1.0 | (1590_._619_._peg_._1477 or 1590_._619_._peg_._559) and 1590_._619_._peg_._1481 | -
rxn06870_c: [Protein]-L-serine epimerase | Protein serine <-> [Protein]-D-serine | cytosol | 5.1.1.16 | 1590_._619_._peg_._2002 | -
rxn00773_c: ADP:D-ribose-5-phosphate adenylyltransferase | ADP + ribose-5-phosphate <-> Phosphate + ADPribose | cytosol | 2.7.7.35 | 1590_._619_._peg_._1120 | -
rxn06728_c: CMP-N-acetylneuraminate:alpha-N-acetylneuraminyl-2,3-beta-D-galactoside alpha-2,8-N-acetylneuraminyltransferase | CMP-N-acetylneuraminate + alpha-N-Acetylneuraminyl-2,3-beta-D-galactosyl-R <-> CMP + H+ + alpha-N-Acetylneuraminyl-2,8-alpha-N-acetylneuraminyl-2,3-beta-D- galactosyl-R | cytosol | 2.4.99.8 | 1590_._619_._peg_._1418 | -
rxn10306_c: isohexadecanoyl-lipoteichoic acid synthesis (n=24), linked, glucose substituted | 24 UDP-glucose + Isohexadecanoyllipoteichoic acid (n=24), linked, unsubstituted <-> 24 UDP + Isohexadecanoyllipoteichoic acid (n=24), linked, glucose substituted | cytosol | 2.4.1.52 | 1590_._619_._peg_._1165 or 1590_._619_._peg_._1171 or 1590_._619_._peg_._1172 or 1590_._619_._peg_._1173 or 1590_._619_._peg_._1174 | -
rxn02391_c: Lysolecithin 2,3-acylmutase | 3-Lysolecithin <-> 2-Lysolecithin | cytosol | 5.4.1.1 | 1590_._619_._peg_._721 | -
rxn06322_c: ADP:alpha-D-aldose-1-phosphate adenylyltransferase | ADP + beta-L-Aldose 1-phosphate <-> Phosphate + H+ + ADP-aldose | cytosol | 2.7.7.36 | 1590_._619_._peg_._1223 | -
rxn10223_c: isopentadecanoyl-phosphatidate cytidylyltransferase | CTP + 1,2-diisopentadecanoyl-sn-glycerol 3-phosphate <-> PPi + H+ + CDP-1,2-diisopentadecanoylglycerol | cytosol | 2.7.7.41 | 1590_._619_._peg_._1805 | -
rxn01241_c: Dihydrolipoamide:NAD+ oxidoreductase | NAD + Dihydrolipoamide <-> NADH + H+ + Lipoamide | cytosol | 1.8.1.4 | 1590_._619_._peg_._1902 | -
rxn00608_c: 6-phospho-beta-D-glucosyl-(1->4)-D-glucose 6-phosphoglucohydrolase | H2O + cellobiose 6-phoshate -> D-Glucose + D-glucose-6-phosphate | cytosol | 3.2.1.86 | (1590_._619_._peg_._1240 or 1590_._619_._peg_._2363 or 1590_._619_._peg_._2364 or 1590_._619_._peg_._2561 or 1590_._619_._peg_._2661 or 1590_._619_._peg_._2993 or 1590_._619_._peg_._3005 or 1590_._619_._peg_._3006 or 1590_._619_._peg_._386 or 1590_._619_._peg_._800) or (1590_._619_._peg_._1240 or 1590_._619_._peg_._2363 or 1590_._619_._peg_._2364 or 1590_._619_._peg_._2561 or 1590_._619_._peg_._2661 or 1590_._619_._peg_._2993 or 1590_._619_._peg_._3005 or 1590_._619_._peg_._3006 or 1590_._619_._peg_._386 or 1590_._619_._peg_._800) | -
rxn05447_c: 8-methyl-trans-non-2-enoyl-ACP:NAD+ oxidoreductase (A-specific) | NADH + H+ + 8-methyl-trans-non-2-enoyl-ACP -> NAD + 8-methyl-nonanoyl-ACP | cytosol | 1.3.1.0 | 1590_._619_._peg_._1487 | -
rxn05421_c: 8-methyl-nonanoyl-ACP:malonyl-[acyl-carrier-protein] C-acyltransferase (decarboxylating) | Malonyl-acyl-carrierprotein- + 8-methyl-nonanoyl-ACP -> CO2 + ACP + 10-methyl-3-oxo-undecanoyl-ACP | cytosol | 2.3.1.0 | (1590_._619_._peg_._1477 or 1590_._619_._peg_._559) and 1590_._619_._peg_._1481 | -
rxn03409_c: Undecaprenyl-diphospho-N-acetylmuramoyl-(N-acetylglucosamine)- | ATP + NH3 + Undecaprenyl-diphospho-N-acetylmuramoyl--N-acetylglucosamine-L-ala-D-glu-meso-2-6-diaminopimeloyl-D-ala-D-ala -> ADP + Phosphate + H+ + Undecaprenyl-diphospho-N-acetylmuramoyl-(N-acetylglucosamine)-L-alanyl-D-glutaminyl-meso-2,6-diaminopimeloyl-D-alanyl-D-alanine | cytosol | 6.3.1.2 | 1590_._619_._peg_._1399 | -
rxn10052_c: adenylate kinase (Inorganic triphosphate) | AMP + Triphosphate <-> ADP + PPi | cytosol | - | 1590_._619_._peg_._923 | -
rxn04133_c: rxn04133 | H2O + 5-Hydroxyisourate -> CO2 + H+ + Allantoin | cytosol | - | - | -
rxn00231_c: Acetamide amidohydrolase | H2O + Acetamide -> NH3 + Acetate | cytosol | 3.5.1.4 | 1590_._619_._peg_._379 | -
rxn09296_c: hydrogen peroxide reductase (thioredoxin) | H2O2 + trdrd -> 2 H2O + trdox | cytosol | 1.11.1.- | Thioredoxin or Thioredoxin or Thioredoxin | -
rxn05464_c: trans-Octodec-2-enoyl-ACP:NAD+ oxidoreductase (A-specific) | NADH + H+ + trans-Octodec-2-enoyl-ACP -> NAD + Octodecanoyl-ACP | cytosol | 1.3.1.0 | 1590_._619_._peg_._1487 | -
rxn08307_c: CDP-diacylglycerol synthetase (n-C14:0) | CTP + 1,2-ditetradecanoyl-sn-glycerol 3-phosphate <-> PPi + H+ + CDP-1,2-ditetradecanoylglycerol | cytosol | 2.7.7.41 | 1590_._619_._peg_._1805 | -
rxn00905_c: 2-dehydropantoate formaldehyde-lyase (3-methyl-2-oxobutanoate-forming) | 2-Dehydropantoate <-> Formaldehyde + 3-Methyl-2-oxobutanoate | cytosol | 2.1.2.11, 4.1.2.12 | 1590_._619_._peg_._2311 | -
rxn03618_c: formaldehyde:NAD+ oxidoreductase (mycothiol-formylating) | NAD + Formaldehyde + Mycothiol <-> NADH + H+ + S-Formylmycothiol | cytosol | 1.2.1.-, 1.2.1.66 | 1590_._619_._peg_._2190 | -
rxn11584_c: rxn11584 | H2O + Aryl dialkyl phosphate <-> H+ + Phenol + Dialkyl phosphate | cytosol | 3.1.8.1 | 1590_._619_._peg_._619 | -
rxn12225_c: 2-octaprenylphenol hydroxylase | O2 + 2 2-Octaprenylphenol -> 2 2-Octaprenyl-6-hydroxyphenol | cytosol | - | - | -
rxn08815_c: Lysophospholipase L1 (2-acylglycerophosphoglycerol, n-C18:0) (periplasm) | H+ + ocdca + Glycerophosphoglycerol -> H2O + 1-Acyl-sn-glycero-3-phosphoglycerol octadecanoyl | cytosol | 3.1.1.5 | - | -
rxn09163_c: Phospholipase A2 (phosphatidylglycerol, n-C18:0) (periplasm) | H+ + ocdca + 1-Acyl-sn-glycero-3-phosphoglycerol octadecanoyl -> H2O + Phosphatidylglycerol dioctadecanoyl | cytosol | 3.1.1.4 | - | -
rxn10336_c: stearoyl-cardiolipin synthase | 2 Phosphatidylglycerol dioctadecanoyl -> Glycerol + Stearoylcardiolipin (B. subtilis) | cytosol | - | - | -
rxn12224_c: 2-octaprenyl-6-methoxyphenol hydroxylase | O2 + 2-Octaprenyl-6-methoxyphenol -> H2O + 2-Octaprenyl-6-methoxy-1,4-benzoquinone | cytosol | - | - | -
rxn10197_c: TECA4S | H2O + 30 UDP-glucose + 30 UDP-N-acetyl-D-galactosamine -> 30 UDP + 30 H+ + 30 UMP + tcam | cytosol | - | - | -
rxn00137_c: Adenosine 3',5'-bisphosphate 3'-phosphohydrolase | H2O + Adenosine 3-5-bisphosphate -> Phosphate + AMP | cytosol | 3.1.3.7 | - | -
rxn08843_c: Lysophospholipase L2 (2-acylglycerophosphoethanolamine, n-C18:0) | H+ + Glycerophosphoethanolamine + ocdca -> H2O + 2-Acyl-sn-glycero-3-phosphoethanolamine (n-C18:0) | cytosol | 3.1.1.5 | - | -
rxn09135_c: Phospholipase A1 (phosphatidylethanolamine, n-C18:0) (periplasm) | H+ + ocdca + 2-Acyl-sn-glycero-3-phosphoethanolamine (n-C18:0) -> H2O + phosphatidylethanolamine dioctadecanoyl | cytosol | 3.1.1.32 | - | -
rxn10192_c: CDP-glycerol:poly(glycerophosphate) glycerophosphotransferase | 45 CDPglycerol + N-Acetyl-beta-D-mannosaminyl-1,4-N-acetyl-D- glucosaminyldiphosphoundecaprenol -> 45 CMP + 45 H+ + Prenol-45n teichoic acid | cytosol | 2.7.8.12 | - | -
rxn10193_c: Poly(glycerol-phosphate) alpha-glucosyltransferase | 45 UDP-glucose + Prenol-45n teichoic acid <-> 45 UDP + Prenol-45n teichoic acid-glucose substituted | cytosol | 2.4.1.52 | 1590_._619_._peg_._1165 or 1590_._619_._peg_._1171 or 1590_._619_._peg_._1172 or 1590_._619_._peg_._1173 or 1590_._619_._peg_._1174 | -
rxn10191_c: D-alanine-poly(phosphoribitol) ligase | 45 ATP + 45 D-Alanine + Prenol-45n teichoic acid -> 45 PPi + 45 AMP + 90 H+ + Prenol-45n teichoic acid-alanine substituted | cytosol | 6.1.1.13 | 1590_._619_._peg_._1775 and 1590_._619_._peg_._1777 and 1590_._619_._peg_._1778 | -
rxn11944_c: Methyltransferase | S-Adenosyl-L-methionine + Tetrahydropteroyltri-L-glutamate -> S-Adenosyl-homocysteine + H+ + 5-Methyltetrahydropteroyltri-L-glutamate | cytosol | 2.1.1.- | 1590_._619_._peg_._1221 or 1590_._619_._peg_._1646 | -
rxn06372_c: S-Adenosyl-L-methionine:unsaturated-phospholipid methyltransferase (methenylating) | S-Adenosyl-L-methionine + Phospholipid olefinic fatty acid <-> S-Adenosyl-homocysteine + H+ + Phospholipid methylene fatty acid | cytosol | 2.1.1.16 | 1590_._619_._peg_._2921 | -
rxn13661_c: S-adenosylmethione:2-demthylmenaquinone methyltransferase (menaquinone 7) | S-Adenosyl-homocysteine + H+ + Menaquinone 7 -> S-Adenosyl-L-methionine + 2dmmq7 | cytosol | - | - | -
rxn05267_c: 1,4-dihydroxy-2-naphthoate octaprenyltransferase | NADH + CO2 + PPi + H+ + 2dmmq7 -> NAD + 1-4-Dihydroxy-2-naphthoate + all-trans-Heptaprenyl diphosphate | cytosol | - | - | -
rxn12158_c: ADP:alpha-D-aldose-1-phosphate adenylyltransferase | ADP + Glucose-1-phosphate <-> Phosphate + ADPglucose | cytosol | 2.7.7.36 | 1590_._619_._peg_._1223 | -
rxn08615_c: glycogen synthase (ADPGlc) | ADPglucose + glycogen(n-1) <-> ADP + Glycogen | cytosol | 2.4.1.21 | 1590_._619_._peg_._21 | -
rxn05740_c: 1,4-alpha-glucan-branching enzyme | Phosphate + Glycogen <-> Glucose-1-phosphate + glycogen(n-1) | cytosol | - | 1590_._619_._peg_._22 | -
rxn06672_c: biotin-carboxyl-carrier-protein:carbon-dioxide ligase (ADP-forming) | ATP + H2CO3 + Holo-[carboxylase] <-> ADP + Phosphate + H+ + Carboxybiotin-carboxyl-carrier protein | cytosol | 6.3.4.14 | (1590_._619_._peg_._1484 or 1590_._619_._peg_._561) and (1590_._619_._peg_._309 or 1590_._619_._peg_._754) | -
rxn06673_c: Acetyl-CoA:carbon-dioxide ligase (ADP-forming) | Acetyl-CoA + Carboxybiotin-carboxyl-carrier protein -> Malonyl-CoA + Holo-[carboxylase] | cytosol | 6.4.1.2 | (1590_._619_._peg_._1485 or 1590_._619_._peg_._562) and (1590_._619_._peg_._1486 or 1590_._619_._peg_._563) | -